AGORA2 Escherichia coli 2850400: Nucleotide interconversion
Organism: Escherichia coli 2850400
86 reactions and 73 genes.

1. 2,3-Cyclic UMP 3-nucleotidohydrolase, EC 3.1.4.16
   2,3-cyclic UMP(1-) + Water → 3-UMP(2-) + proton  (cytosol)
   Genes: WP_001715907.1 or EC2850400_RS01700

2. 2,3-Cyclic CMP 3-nucleotidohydrolase, EC 3.1.4.16
   2,3-Cyclic CMP + Water → 3-cmp + proton  (cytosol)
   Genes: WP_001715907.1 or EC2850400_RS01700

3. 2,3-Cyclic AMP 3-nucleotidohydrolase, EC 3.1.4.16
   2,3-Cyclic AMP + Water → 3-AMP(2-) + proton  (cytosol)
   Genes: WP_001715907.1 or EC2850400_RS01700

4. 2,3-Cyclic GMP 3-nucleotidohydrolase, EC 3.1.4.16
   2,3-Cyclic GMP + Water → 3-GMP + proton  (cytosol)
   Genes: EC2850400_RS01700 or WP_001715907.1

5. Adenylate Kinase, EC 2.7.4.3
   AMP + ATP ⇌ 2 ADP  (cytosol)
   Genes: 1116018.3.483_17.peg

6. Adentylate Kinase (GTP), EC 2.7.4.10, 2.7.4.4
   AMP + GTP ⇌ ADP + GDP  (cytosol)
   Genes: 1116018.3.483_17.peg

7. Adenylate Cyclase, EC 4.6.1.1
   ATP → 3,5-cyclic AMP(1-) + Diphosphate  (cytosol)
   Genes: (WP_001388708.1 or EC2850400_RS07520 or EC2850400_RS03520) or (WP_001388708.1 or EC2850400_RS03520 or EC2850400_RS07520)

8. 3, 5-Cyclic-Nucleotide Phosphodiesterase, EC 3.1.4.17, 3.1.4.53
   3,5-cyclic AMP(1-) + Water → AMP + proton  (cytosol)
   Genes: EC2850400_RS07620

9. ADPribose Diphosphatase, EC 3.6.1.13
   ADPribose + Water → AMP + 2 proton + alpha-D-Ribose 5-phosphate  (cytosol)
   Genes: EC2850400_RS07610 or WP_000917117.1

10. AMP nucleosidase, EC 3.2.2.4
   AMP + Water → Adenine + alpha-D-Ribose 5-phosphate  (cytosol)
   Genes: WP_001060244.1 or EC2850400_RS12900

11. adenine deaminase, EC 3.5.4.2
   Adenine + Water + proton → Hypoxanthine + Ammonium  (cytosol)
   Genes: EC2850400_RS04190 or WP_001065695.1

12. hypoxanthine dehydrogenase, EC 1.17.1.4
   Water + Hypoxanthine + Nicotinamide adenine dinucleotide → proton + Nicotinamide adenine dinucleotide - reduced + Xanthine  (cytosol)
   Genes: EC2850400_RS22095 or EC2850400_RS08935 or EC2850400_RS08930 or EC2850400_RS08925

13. Purine-Nucleoside Phosphorylase (Xanthosine), EC 2.4.2.-, 2.4.2.1
   hydrogenphosphate + xanthosine ⇌ alpha-D-Ribose 1-phosphate + Xanthine  (cytosol)
   Genes: EC2850400_RS00735 or WP_000224877.1

14. Purine-Nucleoside Phosphorylase (Adenosine), EC 2.4.2.1
   Adenosine + hydrogenphosphate ⇌ Adenine + alpha-D-Ribose 1-phosphate  (cytosol)
   Genes: EC2850400_RS00735 or WP_000224877.1

15. Ap4A hydrolase, EC 3.6.1.41
   P(1),P(4)-bis(5-adenosyl) tetraphosphate(4-) + Water → 2 ADP + 2 proton  (cytosol)
   Genes: EC2850400_RS23180

16. 3, 5-Bisphosphate Nucleotidase, EC 3.1.3.7, 3.1.3.97
   Water + adenosine 3,5-bismonophosphate(4-) → AMP + hydrogenphosphate  (cytosol)
   Genes: EC2850400_RS01695

17. 3,5-Cyclic-nucleotide 5-nucleotidohydrolase
   3,5-Cyclic nucleotide + Water ⇌ Nucleoside 5-phosphate  (cytosol)
   Genes: EC2850400_RS07620

18. ATPcytidine 5-Phosphotransferase, EC 2.7.1.213, 2.7.1.48
   ATP + Cytidine → ADP + CMP + proton  (cytosol)
   Genes: EC2850400_RS12560 or WP_001295424.1 or (EC2850400_RS09315 or WP_000808376.1)

19. cytidine kinase (GTP), EC 2.7.1.213, 2.7.1.48
   Cytidine + GTP → CMP + GDP + proton  (cytosol)
   Genes: EC2850400_RS12560 or WP_001295424.1 or (EC2850400_RS09315 or WP_000808376.1)

20. Cytidylate Kinase (CMP), EC 2.7.4.14, 2.7.4.25
   ATP + CMP ⇌ ADP + CDP  (cytosol)
   Genes: EC2850400_RS18680 or WP_000125016.1

21. adenylate kinase (CTP)
   AMP + CTP ⇌ ADP + CDP  (cytosol)
   Genes: 1116018.3.483_17.peg

22. Nucleoside-Diphosphate Kinase (ATP:CDP), EC 2.7.4.6
   ATP + CDP ⇌ ADP + CTP  (cytosol)
   Genes: EC2850400_RS10485 or WP_000963837.1

23. dCTP deaminase, EC 3.5.4.13
   CTP + Water + proton → Ammonium + UTP  (cytosol)
   Genes: WP_001234767.1 or EC2850400_RS12565

24. CTP Synthase (NH3), EC 6.3.4.2
   ATP + Ammonium + UTP → ADP + CTP + 2 proton + hydrogenphosphate  (cytosol)
   Genes: EC2850400_RS09430 or (EC2850400_RS06830 or WP_001388528.1)

25. ribonucleoside-triphosphate reductase (CTP), EC 1.17.4.2
   CTP + Reduced thioredoxin → dCTP + Water + Oxidized thioredoxin  (cytosol)
   Genes: EC2850400_RS01600

26. adenylate kinase (dCTP)
   AMP + dCTP ⇌ ADP + dCDP  (cytosol)
   Genes: 1116018.3.483_17.peg

27. Cytidylate Kinase (dCMP), EC 2.7.4.13, 2.7.4.14, 2.7.4.25
   ATP + dCMP ⇌ ADP + dCDP  (cytosol)
   Genes: EC2850400_RS18680 or WP_000125016.1

28. Nucleoside-Diphosphate Kinase (ATP:dCDP), EC 2.7.4.6
   ATP + dCDP ⇌ ADP + dCTP  (cytosol)
   Genes: EC2850400_RS10485 or WP_000963837.1

29. dCTP deaminase, EC 3.5.4.13
   dCTP + Water + proton → dUTP + Ammonium  (cytosol)
   Genes: WP_001234767.1 or EC2850400_RS12565

30. adenylate kinase (dUTP)
   AMP + dUTP ⇌ ADP + dUDP  (cytosol)
   Genes: 1116018.3.483_17.peg

31. Nucleoside-Diphosphate Kinase (ATP:dUDP), EC 2.7.4.6
   ATP + dUDP ⇌ ADP + dUTP  (cytosol)
   Genes: EC2850400_RS10485 or WP_000963837.1

32. ATP:dUMP Phosphotransferase, EC 3.2.1.18
   ATP + dUMP ⇌ ADP + dUDP  (cytosol)
   Genes: EC2850400_RS02415 or EC2850400_RS04285 or WP_001295237.1

33. UTPcytidine 5-phosphotransferase, EC 2.7.1.48
   Cytidine + UTP → CMP + proton + UDP  (cytosol)
   Genes: EC2850400_RS12560 or WP_001295424.1 or (WP_000808376.1 or EC2850400_RS09315)

34. Nucleoside-Diphosphate Kinase (ATP:UDP), EC 2.7.4.6
   ATP + UDP ⇌ ADP + UTP  (cytosol)
   Genes: 1116018.3.2799_16.peg

35. ribonucleoside-triphosphate reductase (UTP), EC 1.17.4.2
   Reduced thioredoxin + UTP → dUTP + Water + Oxidized thioredoxin  (cytosol)
   Genes: EC2850400_RS01600

36. Uridine triphosphate:AMP phosphotransferase, EC 2.7.4.10
   AMP + UTP ⇌ ADP + UDP  (cytosol)
   Genes: 1116018.3.483_17.peg

37. Ribonucleoside-Diphosphate Reductase (CDP), EC 1.17.4.1
   CDP + Reduced thioredoxin → dCDP + Water + Oxidized thioredoxin  (cytosol)
   Genes: EC2850400_RS11715 or (EC2850400_RS09975 and EC2850400_RS09970 and EC2850400_RS09980) or EC2850400_RS11720

38. Deoxyguanylate Kinase (dGMP:ATP), EC 2.7.4.12, 2.7.4.13, 2.7.4.8
   ATP + dGMP ⇌ ADP + dGDP  (cytosol)
   Genes: (EC2850400_RS04285 or EC2850400_RS02415 or WP_001295237.1) or (EC2850400_RS02415 or EC2850400_RS04285 or WP_001295237.1)

39. adenylate kinase (dGTP)
   AMP + dGTP ⇌ ADP + dGDP  (cytosol)
   Genes: 1116018.3.483_17.peg

40. Nucleoside-Diphosphate Kinase (ATP:dGDP), EC 2.7.4.6
   ATP + dGDP ⇌ ADP + dGTP  (cytosol)
   Genes: EC2850400_RS10485 or WP_000963837.1

41. Nucleoside triphosphate tripolyhydrolase, EC 3.1.5.1
   dGTP + Water → Deoxyguanosine + triphosphate(5-)  (cytosol)
   Genes: WP_000057094.1

42. adenylate kinase (Inorganic triphosphate), EC 2.7.4.3
   AMP + triphosphate(5-) ⇌ ADP + Diphosphate  (cytosol)
   Genes: EC2850400_RS21175 or WP_001220233.1

43. Deoxyuridine Kinase (ATP:Deoxyuridine), EC 2.7.1.145, 2.7.1.21
   ATP + Deoxyuridine → ADP + dUMP + proton  (cytosol)
   Genes: (EC2850400_RS17000 or WP_000068079.1) or WP_001173673.1

44. Thymidylate Synthase, EC 2.1.1.45
   dUMP + 5,10-Methylenetetrahydrofolate → 7,8-Dihydrofolate + dTMP  (cytosol)
   Genes: 1116018.3.3086_20.peg

45. DTMP Kinase, EC 2.7.4.12, 2.7.4.13, 2.7.4.9
   ATP + dTMP → ADP + dTDP  (cytosol)
   Genes: WP_001257000.1 or EC2850400_RS17765

46. adenylate kinase (dTTP)
   AMP + dTTP ⇌ ADP + dTDP  (cytosol)
   Genes: 1116018.3.483_17.peg

47. Nucleoside-Diphosphate Kinase (ATP:dTDP), EC 2.7.4.6
   ATP + dTDP ⇌ ADP + dTTP  (cytosol)
   Genes: EC2850400_RS10485 or WP_000963837.1

48. Deoxyuridine Phosphorylase, EC 2.4.2.1, 2.4.2.2, 2.4.2.3, 2.4.2.4
   Deoxyuridine + hydrogenphosphate ⇌ 2-Deoxy-D-ribose 1-phosphate + uracil  (cytosol)
   Genes: EC2850400_RS00735 or WP_000224877.1

49. guanosine-5-triphosphate,3-diphosphate diphosphatase, EC 3.6.1.40
   Guanosine 3-diphosphate 5-triphosphate + Water → proton + hydrogenphosphate + Guanosine 3,5-bis(diphosphate)  (cytosol)
   Genes: EC2850400_RS03660 or WP_001299253.1

50. guanosine-3,5-bis(diphosphate) 3-diphosphatase, EC 3.1.7.2
   Water + Guanosine 3,5-bis(diphosphate) → GDP + Diphosphate  (cytosol)
   Genes: EC2850400_RS09410 or EC2850400_RS04275

51. Inosine hydrolase, EC 3.2.2.8
   Water + Inosine → Hypoxanthine + D-ribose  (cytosol)
   Genes: EC2850400_RS12045 or EC2850400_RS23290

52. Nucleoside-Diphosphate Kinase (ATP:GDP), EC 2.7.4.6
   ATP + GDP ⇌ ADP + GTP  (cytosol)
   Genes: EC2850400_RS10485 or WP_000963837.1

53. Nucleoside-Diphosphate Kinase (ATP:DIDP), EC 2.7.4.6
   ATP + dIDP ⇌ ADP + dITP(4-)  (cytosol)
   Genes: WP_000963837.1

54. ATP:nucleoside-phosphate phosphotransferase
   ATP + Nucleoside phosphate ⇌ ADP + Nucleoside diphosphate  (cytosol)
   Genes: EC2850400_RS02415 or EC2850400_RS04285 or WP_001295237.1

55. 5-Nucleotidase (dAMP), EC 3.1.3.5, 3.1.3.89
   dAMP(2-) + Water → 2-deoxyadenosine + hydrogenphosphate  (cytosol)
   Genes: EC2850400_RS21145

56. Deoxyadenosine Deaminase, EC 3.5.4.4
   2-deoxyadenosine + Water + proton → Deoxyinosine + Ammonium  (cytosol)
   Genes: WP_001471605.1 or EC2850400_RS14820

57. 5-Nucleotidase (AMP), EC 3.1.3.5
   AMP + Water → Adenosine + hydrogenphosphate  (cytosol)
   Genes: EC2850400_RS21145

58. Adenosine Kinase, EC 2.7.1.20, 2.7.1.74
   Adenosine + ATP → ADP + AMP + proton  (cytosol)
   Genes: WP_001269527.1 or EC2850400_RS22930

59. 5-Nucleotidase (dGMP), EC 3.1.3.5, 3.1.3.89
   dGMP + Water → Deoxyguanosine + hydrogenphosphate  (cytosol)
   Genes: EC2850400_RS21145

60. 3, 5-Cyclic-Nucleotide Phosphodiesterase, EC 3.1.4.17, 3.1.4.35
   3,5-cyclic GMP(1-) + Water → GMP + proton  (cytosol)
   Genes: EC2850400_RS07620

61. Guanylate Kinase (GMP:ATP), EC 2.7.4.8
   ATP + GMP ⇌ ADP + GDP  (cytosol)
   Genes: (EC2850400_RS04285 or EC2850400_RS02415 or WP_001295237.1) or (WP_001295237.1 or EC2850400_RS04285 or EC2850400_RS02415)

62. guanylate kinase (GMPdATP), EC 2.7.4.8
   dATP + GMP ⇌ dADP + GDP  (cytosol)
   Genes: EC2850400_RS02415 or EC2850400_RS04285 or WP_001295237.1

63. adenylate kinase (dATP)
   AMP + dATP ⇌ ADP + dADP  (cytosol)
   Genes: 1116018.3.483_17.peg

64. Nucleoside-Diphosphate Kinase (ATP:dADP), EC 2.7.4.6
   ATP + dADP ⇌ ADP + dATP  (cytosol)
   Genes: EC2850400_RS10485 or WP_000963837.1

65. ATP:AMP Phosphotransferase Ec:2.7.4.11
   ATP + dAMP(2-) ⇌ ADP + dADP  (cytosol)
   Genes: WP_001220233.1 or EC2850400_RS21175

66. GMP Reductase, EC 1.7.1.7
   GMP + 2 proton + Nicotinamide adenine dinucleotide phosphate - reduced → IMP + Nicotinamide adenine dinucleotide phosphate + Ammonium  (cytosol)
   Genes: 1116018.3.100.peg

67. Adenylosuccinate Synthase, EC 6.3.4.4
   L-aspartate + GTP + IMP → N6-(1,2-Dicarboxyethyl)-AMP + GDP + 2 proton + hydrogenphosphate  (cytosol)
   Genes: 1116018.3.4650.peg

68. IMP Dehydrogenase, EC 1.1.1.205
   Water + IMP + Nicotinamide adenine dinucleotide → proton + Nicotinamide adenine dinucleotide - reduced + Xanthosine 5-phosphate  (cytosol)
   Genes: 1116018.3.2788_19.peg

69. GMP Synthase, EC 6.3.5.2
   ATP + L-glutamine + Water + Xanthosine 5-phosphate → AMP + L-glutamate + GMP + 2 proton + Diphosphate  (cytosol)
   Genes: 1116018.3.2789_17.peg

70. 5-Nucleotidase (GMP), EC 3.1.3.5
   GMP + Water → Guanosine + hydrogenphosphate  (cytosol)
   Genes: EC2850400_RS21145

71. Guanosine ribohydrolase, EC 3.2.2.1
   Guanosine + Water → Guanine + D-ribose  (cytosol)
   Genes: EC2850400_RS12045 or EC2850400_RS23290

72. guanosine kinase, EC 2.7.1.73
   ATP + Guanosine → ADP + GMP + proton  (cytosol)
   Genes: EC2850400_RS21160

73. Guanosine Aminohydrolase, EC 3.5.4.15
   Guanosine + Water + proton ⇌ Ammonium + xanthosine  (cytosol)
   Genes: EC2850400_RS12745

74. Xanthosine hydrolase, EC 3.2.2.8
   Water + xanthosine → D-ribose + Xanthine  (cytosol)
   Genes: EC2850400_RS12045 or EC2850400_RS23290

75. 5-Nucleotidase (XMP), EC 3.1.3.5
   Water + Xanthosine 5-phosphate → hydrogenphosphate + xanthosine  (cytosol)
   Genes: EC2850400_RS21145

76. Ribonucleoside-Diphosphate Reductase (ADP), EC 1.17.4.1
   ADP + Reduced thioredoxin → dADP + Water + Oxidized thioredoxin  (cytosol)
   Genes: EC2850400_RS11715 or (EC2850400_RS09980 and EC2850400_RS09970 and EC2850400_RS09975) or EC2850400_RS11720

77. Ribonucleoside-Diphosphate Reductase (GDP), EC 1.17.4.1
   GDP + Reduced thioredoxin → dGDP + Water + Oxidized thioredoxin  (cytosol)
   Genes: EC2850400_RS11715 or (EC2850400_RS09975 and EC2850400_RS09970 and EC2850400_RS09980) or EC2850400_RS11720

78. Ribonucleoside-Diphosphate Reductase (UDP), EC 1.17.4.1
   Reduced thioredoxin + UDP → dUDP + Water + Oxidized thioredoxin  (cytosol)
   Genes: EC2850400_RS11715 or (EC2850400_RS09975 and EC2850400_RS09970 and EC2850400_RS09980) or EC2850400_RS11720

79. ribonucleoside-triphosphate reductase (ATP), EC 1.17.4.2
   ATP + Reduced thioredoxin → dATP + Water + Oxidized thioredoxin  (cytosol)
   Genes: EC2850400_RS01600

80. ribonucleoside-triphosphate reductase (GTP), EC 1.17.4.2
   GTP + Reduced thioredoxin → dGTP + Water + Oxidized thioredoxin  (cytosol)
   Genes: EC2850400_RS01600

81. Sulfate Adenylyltransferase, EC 2.7.7.4
   ATP + proton + sulfate → 5-adenylyl sulfate(2-) + Diphosphate  (cytosol)
   Genes: 1116018.3.2989_9.peg or 1116018.3.2990_10.peg

82. Adenylyl-Sulfate Kinase, EC 2.7.1.25
   5-adenylyl sulfate(2-) + ATP → ADP + proton + Phosphoadenosine phosphosulfate  (cytosol)
   Genes: 1116018.3.2988.peg

83. Thymidine Kinase (ATP:Thymidine), EC 2.7.1.145, 2.7.1.21
   ATP + Thymidine → ADP + dTMP + proton  (cytosol)
   Genes: (EC2850400_RS17000 or WP_000068079.1) or WP_001173673.1

84. UMP Kinase, EC 2.7.4.14, 2.7.4.22, 2.7.4.4
   ATP + UMP ⇌ ADP + UDP  (cytosol)
   Genes: (EC2850400_RS21175 or WP_001220233.1) or (EC2850400_RS04285 or EC2850400_RS02415 or WP_001295237.1)

85. ITPcytidine 5-phosphotransferase, EC 2.7.4.14
   Cytidine + ITP(3-) → CMP + proton + IDP(3-)  (cytosol)
   Genes: (WP_000125016.1 or EC2850400_RS18680) or (WP_000808376.1 or EC2850400_RS09315)

86. Nucleoside-Diphosphate Kinase (ATP:IDP), EC 2.7.4.6
   ATP + IDP(3-) ⇌ ADP + ITP(3-)  (cytosol)
   Genes: EC2850400_RS10485 or WP_000963837.1

Genes: WP_001715907.1, EC2850400_RS01700, EC2850400_RS04190, WP_001065695.1, 1116018.3.483_17.peg, EC2850400_RS21175, WP_001220233.1, WP_001388708.1, EC2850400_RS07520, EC2850400_RS03520, WP_001269527.1, EC2850400_RS22930, EC2850400_RS07610, WP_000917117.1, 1116018.3.2988.peg, 1116018.3.4650.peg, WP_001060244.1, EC2850400_RS12900, EC2850400_RS23180, EC2850400_RS01695, EC2850400_RS07620, EC2850400_RS09430, EC2850400_RS06830, WP_001388528.1, EC2850400_RS12560, WP_001295424.1, EC2850400_RS09315, WP_000808376.1, WP_000125016.1, EC2850400_RS18680, WP_001471605.1, EC2850400_RS14820, WP_001234767.1, EC2850400_RS12565, EC2850400_RS04285, EC2850400_RS02415, WP_001295237.1, WP_001257000.1, EC2850400_RS17765, EC2850400_RS17000, WP_000068079.1, WP_001173673.1, EC2850400_RS00735, WP_000224877.1, 1116018.3.100.peg, 1116018.3.2789_17.peg, EC2850400_RS12045, EC2850400_RS23290, EC2850400_RS21160, EC2850400_RS03660, WP_001299253.1, EC2850400_RS22095, EC2850400_RS08935, EC2850400_RS08930, EC2850400_RS08925, 1116018.3.2788_19.peg, EC2850400_RS10485, WP_000963837.1, 1116018.3.2799_16.peg, EC2850400_RS21145, WP_000057094.1, EC2850400_RS09410, EC2850400_RS04275, EC2850400_RS11715, EC2850400_RS09980, EC2850400_RS09970, EC2850400_RS09975, EC2850400_RS11720, EC2850400_RS01600, 1116018.3.2989_9.peg, 1116018.3.2990_10.peg, 1116018.3.3086_20.peg, EC2850400_RS12745